De Novo Triacylglycerol Biosynthesis TG(18:1(9Z)/18:3(6Z,9Z,12Z)/24:0) (SMP0066434, PW067444)

Organism: Mus musculus
Category: Metabolite Pathway / Metabolic

Summary:
A triglyceride (TG, triacylglycerol, TAG, or triacylglyceride) is an ester derived from glycerol and three fatty acids. Triglycerides are the main constituents of body fat in humans and other animals, as well as vegetable fat. They are also present in the blood to enable the bidirectional transference of adipose fat and blood glucose from the liver, and are a major component of human skin oils (Wikipedia). De novo biosynthesis of triglycerides is also known as the phosphatidic acid pathway, and it is mainly associated with the liver and adipose tissue. All membrane-localized enzymes are coloured dark green in the image. First, dihydroxyacetone phosphate (or glycerone phosphate) from glycolysis is used by the cytosolic enzyme glycerol-3-phosphate dehydrogenase [NAD(+)] to synthesize sn-glycerol 3-phosphate. Second, the mitochondrial outer membrane enzyme glycerol-3-phosphate acyltransferase esterifies an acyl-group to the sn-1 position of sn-glycerol 3-phosphate to form 1-acyl-sn-glycerol 3-phosphate (lysophosphatidic acid or LPA). The next three steps are localized to the endoplasmic reticulum membrane. The enzyme 1-acyl-sn-glycerol-3-phosphate acyltransferase converts LPA into phosphatidic acid (1,2-diacyl-sn-glycerol 3-phosphate) by esterifying an acyl-group to the sn-2 position of the glycerol backbone. Next, magnesium-dependent phosphatidate phosphatase catalyzes the conversion of phosphatidic acid into diacylglycerol. Last, the enzyme diacylglycerol O-acyltransferase synthesizes triacylglycerol from diacylglycerol and a fatty acyl-CoA.

Reactions and transport:
1. NADH + Dihydroxyacetone phosphate + Hydrogen Ion => NAD + Glycerol 3-phosphate; catalyst: Glycerol-3-phosphate dehydrogenase [NAD(+)], cytoplasmic (Gpd1)
2. Oleoyl-CoA + Glycerol 3-phosphate => Coenzyme A + LPA(18:1(9Z)/0:0); catalyst: Glycerol-3-phosphate acyltransferase 1, mitochondrial (Gpam)
3. Transport: LPA(18:1(9Z)/0:0) [Mitochondrial Outer Membrane] => LPA(18:1(9Z)/0:0) [Endoplasmic Reticulum Membrane]
4. LPA(18:1(9Z)/0:0) + gamma-Linolenoyl-CoA => Coenzyme A + PA(18:1(9Z)/18:3(6Z,9Z,12Z)); catalyst: 1-acyl-sn-glycerol-3-phosphate acyltransferase beta (Agpat2)
5. Water + PA(18:1(9Z)/18:3(6Z,9Z,12Z)) => DG(18:1(9Z)/18:3(6Z,9Z,12Z)/0:0) + Phosphate; catalyst: Phosphatidate phosphatase LPIN1 (Lpin1)
6. Tetracosanoyl-CoA + DG(18:1(9Z)/18:3(6Z,9Z,12Z)/0:0) => Coenzyme A + TG(18:1(9Z)/18:3(6Z,9Z,12Z)/24:0); catalyst: Diacylglycerol O-acyltransferase 1 (Dgat1)

Linked pathways:
Glycolysis via Dihydroxyacetone phosphate

Proteins:
Diacylglycerol O-acyltransferase 1 (Dgat1, Q9Z2A7); Glycerol-3-phosphate acyltransferase 1, mitochondrial (Gpam, Q61586); Phosphatidate phosphatase LPIN1 (Lpin1, Q91ZP3); 1-acyl-sn-glycerol-3-phosphate acyltransferase beta (Agpat2, Q8K3K7); Glycerol-3-phosphate dehydrogenase [NAD(+)], cytoplasmic (Gpd1, P13707)

Metabolites:
Coenzyme A; DG(18:1(9Z)/18:3(6Z,9Z,12Z)/0:0); Dihydroxyacetone phosphate; Glycerol 3-phosphate; Hydrogen Ion; LPA(18:1(9Z)/0:0); NAD; NADH; Oleoyl-CoA; PA(18:1(9Z)/18:3(6Z,9Z,12Z)); Phosphate; TG(18:1(9Z)/18:3(6Z,9Z,12Z)/24:0); Tetracosanoyl-CoA; Water; gamma-Linolenoyl-CoA

References:
PMID 8944226, PMID 3027100, PMID 3755721, PMID 3015943, PMID 11792863, PMID 11138012, PMID 16141072